AGORA2 Escherichia coli KTE160: Methane metabolism
Organism: Escherichia coli KTE160
5 reactions and 6 genes.

- D-arabino-6-Phospho-hex-3-ulose <-> D-Fructose 6-phosphate in the cytosol. 6-phospho-3-hexuloisomerase (EC 5.3.1.27), encoded by WP_000339041.1 or (WKE_RS04965 or WP_001149592.1).
- alpha,beta-Dihydroxyethyl-ThDP + formaldehyde <-> glycerone + H+ + Thiamine diphosphate in the cytosol. alpha,beta-Dihydroxyethyl-TPP:formaldehyde glycolaldehydetransferase, encoded by WP_000006816.1.
- formaldehyde + D-xylulose 5-phosphate(2-) <-> glycerone + Glyceraldehyde 3-phosphate in the cytosol. D-Xylulose-5-phosphate:formaldehyde glycolaldehydetransferase, encoded by WP_000006816.1.
- hydroxymethylglutathione + NAD+ <-> S-formylglutathionate(1-) + H+ + NADH in the cytosol. formaldehyde dehydrogenase (EC 1.1.1, 1.1.1.284), encoded by WP_000842109.1 or WKE_RS20905.
- S-(hydroxymethyl)glutathione(1-) + NADP+ <-> S-formylglutathionate(1-) + H+ + NADPH in the cytosol. S-(hydroxymethyl)glutathione:NADP+ oxidoreductase (EC 1.1.1.284), encoded by WP_000842109.1 or WKE_RS20905.